RECON4_modified (SysBioChalmers/EnzymeConstrained_humanModels): Beta oxidation of branched-chain fatty acids (mitochondrial)
Organism: an organism or community that the file does not name
13 reactions and 9 genes.

1. Medium-Chain Acyl Coenzyme A Dehydrogenase, EC 1.3.8.7, 1.3.8.8
   4(R),8-dimethyl-nonanoyl-CoA + FAD → 4(R),8-dimethyl-trans-2-nonenoyl-CoA + FADH2  (mitochondria)
   Genes: ACADL or ACADM

2. HMR_3523, EC 4.2.1.17
   4(R),8-dimethyl-trans-2-nonenoyl-CoA + H2O → 3(S)-hydroxy-4(R),8-dimethyl-nonanoyl-CoA  (mitochondria)
   Genes: HADHA or ECHS1

3. HMR_3524, EC 1.1.1.35, 1.1.1.211
   3(S)-hydroxy-4(R),8-dimethyl-nonanoyl-CoA + NAD+ → 3-oxo-4(R),8-dimethyl-nonanoyl-CoA + H+ + NADH  (mitochondria)
   Genes: HSD17B10 or HADHA or HADH

4. HMR_3525, EC 2.3.1.16, 1.1.1.211
   3-oxo-4(R),8-dimethyl-nonanoyl-CoA + CoA → 2(R),6-dimethyl-heptanoyl-CoA + acetyl-CoA  (mitochondria)
   Genes: HADHA or HADHB or ACAA2

5. HMR_3526, EC 5.1.99.4
   2(R),6-dimethyl-heptanoyl-CoA → 2(S),6-dimethyl-heptanoyl-CoA  (mitochondria)
   Genes: AMACR

6. HMR_3527, EC 1.3.8.7, 1.3.8.8
   2(S),6-dimethyl-heptanoyl-CoA + FAD → 2,6-dimethyl-trans-2-heptenoyl-CoA + FADH2  (mitochondria)
   Genes: ACADL or ACADM

7. HMR_3528, EC 4.2.1.17
   2,6-dimethyl-trans-2-heptenoyl-CoA + H2O → 3(S)-hydroxy-2(S),6-dimethyl-heptanoyl-CoA  (mitochondria)
   Genes: HADHA or ECHS1

8. HMR_3529, EC 1.1.1.35, 1.1.1.211
   3(S)-hydroxy-2(S),6-dimethyl-heptanoyl-CoA + NAD+ → 3-oxo-(2S)-methylisocapryloyl-CoA + H+ + NADH  (mitochondria)
   Genes: HSD17B10 or HADHA or HADH

9. HMR_3530, EC 2.3.1.16, 1.1.1.211
   3-oxo-(2S)-methylisocapryloyl-CoA + CoA → 4-methyl-pentanoyl-CoA + propanoyl-CoA  (mitochondria)
   Genes: HADHA or HADHB or ACAA2

10. HMR_3531, EC 1.3.8.7, 1.3.8.8
   4-methyl-pentanoyl-CoA + FAD → 4-methyl-trans-2-pentenoyl-CoA + FADH2  (mitochondria)
   Genes: ACADL or ACADM

11. HMR_3532, EC 4.2.1.17
   4-methyl-trans-2-pentenoyl-CoA + H2O → 3(S)-hydroxy-4-methyl-pentanoyl-CoA  (mitochondria)
   Genes: HADHA or ECHS1

12. HMR_3533, EC 1.1.1.35, 1.1.1.211
   3(S)-hydroxy-4-methyl-pentanoyl-CoA + NAD+ → 3-oxo-4-methyl-pentanoyl-CoA + H+ + NADH  (mitochondria)
   Genes: HSD17B10 or HADHA or HADH

13. HMR_3534, EC 2.3.1.16, 1.1.1.211
   3-oxo-4-methyl-pentanoyl-CoA + CoA → acetyl-CoA + isobutyryl-CoA  (mitochondria)
   Genes: HADHA or HADHB or ACAA2

Genes: ACADL, ACADM, HADHA, ECHS1, HSD17B10, HADH, HADHB, ACAA2, AMACR